ModelinRefCondition_rib_D_c (bgoli/cbmpy-dev): Nucleotide Salvage Pathway
Organism: an organism or community that the file does not name
40 reactions.
The model file names no subsystems; reactions are grouped by the subsystem or pathway that their identifiers have in BiGG, VMH, KEGG or MetaCyc, so a group may be only a fragment of its pathway.

reaction | equation | compartment | EC | gene rule | PMID
NNATr: nicotinate-nucleotide adenylyltransferase reversible | ATP + H+ + Nicotinate D-ribonucleotide <=> Diphosphate + Deamino-NAD+ | cytosol | 2.7.7.1, 2.7.7.18 | - | -
NTD7: 5'-nucleotidase (AMP) | H2O + AMP => Phosphate + Adenosine | cytosol | 3.1.3.5 | - | -
PUNP1: purine-nucleoside phosphorylase (Adenosine) | Phosphate + Adenosine <=> Adenine + alpha-D-Ribose 1-phosphate | cytosol | 2.4.2.1 | - | -
ADPT: adenine phosphoribosyltransferase | Adenine + 5-Phospho-alpha-D-ribose 1-diphosphate => Diphosphate + AMP | cytosol | 2.4.2.7, 2.4.2.8 | - | -
RNDR4: ribonucleoside-diphosphate reductase (UDP) | UDP + Reduced thioredoxin => H2O + dUDP + Oxidized thioredoxin | cytosol | 1.17.4.1 | - | -
NDPK6: nucleoside-diphosphate kinase (ATP_dUDP) | ATP + dUDP <=> ADP + dUTP | cytosol | 2.7.4.6 | - | -
URIDK2r: uridylate kinase (dUMP) | ATP + dUMP <=> ADP + dUDP | cytosol | 2.7.4.13, 2.7.4.4, 2.7.4.9 | - | -
TMDS: thymidylate synthase | 5,10-Methylenetetrahydrofolate + dUMP => 7,8-Dihydrofolate + dTMP | cytosol | 2.1.1.45 | - | -
DTMPK: dTMP kinase | ATP + dTMP <=> ADP + dTDP | cytosol | 2.7.4.12, 2.7.4.13, 2.7.4.9 | - | -
NDPK4: nucleoside-diphosphate kinase (ATP_dTDP) | ATP + dTDP <=> ADP + dTTP | cytosol | 2.7.4.6 | - | -
NDPK2: nucleoside-diphosphate kinase (ATP_UDP) | ATP + UDP <=> ADP + UTP | cytosol | 2.7.4.6 | - | -
NTPP8: Nucleoside triphosphate pyrophosphorylase (utp) | H2O + UTP => H+ + Diphosphate + UMP | cytosol | 3.6.1.8, 3.6.1.9 | - | -
UMPK: UMP kinase | ATP + UMP <=> ADP + UDP | cytosol | 2.7.4.14, 2.7.4.22, 2.7.4.4 | - | -
NDPK1: nucleoside-diphosphate kinase (ATP_GDP) | ATP + GDP <=> ADP + GTP | cytosol | 2.7.4.6 | - | -
PYK3: pyruvate kinase(3) | H+ + GDP + Phosphoenolpyruvate => GTP + Pyruvate | cytosol | 2.7.1.40 | - | -
PYK2: pyruvate kinase(2) | H+ + Phosphoenolpyruvate + UDP => Pyruvate + UTP | cytosol | 2.7.1.40 | - | -
GUACYC: guanylate cyclase | GTP => Diphosphate + 3',5'-Cyclic GMP | cytosol | 4.6.1.1, 4.6.1.2 | - | -
ADPRDP: ADPribose diphosphatase | H2O + ADPribose => 2 H+ + AMP + alpha-D-Ribose 5-phosphate | cytosol | 3.6.1.13 | - | -
TMDK1: thymidine kinase (ATP_thymidine) | ATP + Thymidine => ADP + H+ + dTMP | cytosol | 2.7.1.145, 2.7.1.21 | - | -
NTPP9: Nucleoside triphosphate pyrophosphorylase (itp) | ITP + H2O => IMP + Diphosphate + H+ | cytosol | 3.6.1.-, 3.6.1.8, 3.6.1.9 | - | -
RNDR2: ribonucleoside-diphosphate reductase (GDP) | GDP + Reduced thioredoxin => H2O + dGDP + Oxidized thioredoxin | cytosol | 1.17.4.1 | - | -
NDPK5: nucleoside-diphosphate kinase (ATP_dGDP) | ATP + dGDP <=> ADP + dGTP | cytosol | 2.7.4.6 | - | -
NTPTP1: Nucleoside triphosphate tripolyhydrolase | H2O + dGTP => Inorganic triphosphate + Deoxyguanosine | cytosol | 3.1.5.1 | - | -
RNDR1: ribonucleoside-diphosphate reductase (ADP) | ADP + Reduced thioredoxin => H2O + dADP + Oxidized thioredoxin | cytosol | 1.17.4.1 | - | -
NDPK8: nucleoside-diphosphate kinase (ATP_dADP) | ATP + dADP <=> ADP + dATP | cytosol | 2.7.4.6 | - | -
CYTK1: cytidylate kinase (CMP) | ATP + CMP <=> ADP + CDP | cytosol | 2.7.4.14, 2.7.4.25 | - | -
NDPK3: nucleoside-diphosphate kinase (ATP_CDP) | ATP + CDP <=> ADP + CTP | cytosol | 2.7.4.6 | - | -
NTPP4: Nucleoside triphosphate pyrophosphorylase (ctp) | H2O + CTP => H+ + Diphosphate + CMP | cytosol | 3.6.1.65, 3.6.1.8, 3.6.1.9 | - | -
PYK4: pyruvate kinase(4) | H+ + CDP + Phosphoenolpyruvate => Pyruvate + CTP | cytosol | 2.7.1.40 | - | -
RNDR3: ribonucleoside-diphosphate reductase (CDP) | CDP + Reduced thioredoxin => H2O + dCDP + Oxidized thioredoxin | cytosol | 1.17.4.1 | - | -
NDPK7: nucleoside-diphosphate kinase (ATP_dCDP) | ATP + dCDP <=> ADP + dCTP | cytosol | 2.7.4.6 | - | -
DCTPD: dCTP deaminase | H+ + H2O + dCTP => Ammonium + dUTP | cytosol | 3.5.4.13 | - | -
NTD4: 5'-nucleotidase (CMP) | H2O + CMP => Phosphate + Cytidine | cytosol | 3.1.3.5, 3.1.3.91 | - | -
ADK1: adenylate kinase | ATP + AMP <=> 2 ADP | cytosol | 2.7.4.3 | - | -
NTPP2: Nucleoside triphosphate pyrophosphorylase (gtp) | H2O + GTP => H+ + Diphosphate + GMP | cytosol | 3.6.1.-, 3.6.1.8, 3.6.1.9 | - | -
GK1: guanylate kinase (GMP_ATP) | ATP + GMP <=> ADP + GDP | cytosol | 2.7.4.8 | - | -
ADNCYC: adenylate cyclase | ATP => Diphosphate + 3',5'-Cyclic AMP, Adenosine 3[-,5[-cyclic monophosphate, Cyclic adenylic acid | cytosol | 4.6.1.1 | - | -
AMPN: AMP nucleosidase | H2O + AMP => alpha-D-Ribose 5-phosphate + Adenine | cytosol | 3.2.2.4 | - | -
CSND: Cytosine deaminase | H+ + H2O + Cytosine => Ammonium + Uracil | cytosol | 3.5.4.1 | - | -
UPPRT: uracil phosphoribosyltransferase | 5-Phospho-alpha-D-ribose 1-diphosphate + Uracil => Diphosphate + UMP | cytosol | 2.4.2.9 | - | -